streptomycin biosynthesis in an organism or community that the file does not name
Subsystem of GCA_000026225.1 (dienerlab/2026_strain_course), a genome-scale metabolic model of an organism or community that the file does not name. It holds 6 reactions and 5 genes.

reaction | equation | compartment | EC | gene rule | PMID
alpha-D-Glucose 1-phosphate 1,6-phosphomutase | Glucose-1-phosphate <=> D-glucose-6-phosphate | cytosol | 5.4.2.2 | CU928158_2_2005 or CU928158_2_2024 or CU928158_2_2298 | -
D-Ribose 1,5-phosphomutase | Ribose 1-phosphate <=> ribose-5-phosphate | cytosol | 5.4.2.2 | CU928158_2_2005 or CU928158_2_2024 or CU928158_2_2298 or CU928158_2_4241 | -
Streptomycin-6-phosphate phosphohydrolase | H2O + Streptomycin 6-phosphate => Phosphate + H+ + Streptomycin | cytosol | 3.1.3.39 | CU928158_2_2508 | -
alpha-D-Hexose 1-phosphate 1,6-phosphomutase | alpha-D-Hexose 1-phosphate <=> alpha-D-Hexose 6-phosphate | cytosol | 5.4.2.2 | CU928158_2_2005 or CU928158_2_2024 or CU928158_2_2298 | -
alpha-D-glucose 1,6-phosphomutase | Glucose-1-phosphate <=> beta-D-Glucose 6-phosphate | cytosol | 5.4.2.2 | CU928158_2_2005 or CU928158_2_2024 or CU928158_2_2298 | -
D-Ribose 1,5-phosphomutase | Ribose 1-phosphate <=> alpha-D-Ribose 5-phosphate | cytosol | 5.4.2.2 | CU928158_2_2005 or CU928158_2_2024 or CU928158_2_2298 or CU928158_2_4241 | -